Amino acids and related molecules in an organism or community that the file does not name
Subsystem of SRR9206127.asm1 (Gibbons-Lab/2021_microbiome_course_data), a genome-scale metabolic model of an organism or community that the file does not name. It holds 13 reactions and 12 genes.
The model file names no subsystems; reactions are grouped by the subsystem or pathway that their identifiers have in BiGG, VMH, KEGG or MetaCyc, so a group may be only a fragment of its pathway.

1. Dihydroxy acid dehydratase  2 3 dihydroxy 3 methylpentanoate (DHAD3)
   (R)-2,3-Dihydroxy-3-methylpentanoate → R 2 Oxo 3 methylpentanoate + H2O  (cytosol)
   Genes: k141_57_32

2. Isoleucine dehydrogenase (ILEDHr), EC 1.4.1.20, 1.4.1.9
   H2O + L-Isoleucine + Nicotinamide adenine dinucleotide ⇌ R 2 Oxo 3 methylpentanoate + H+ + Nicotinamide adenine dinucleotide - reduced + Ammonium  (cytosol)

3. Imidazole glycerol 3 phosphate synthase (IG3PS_1), EC 2.4.2.-, 4.1.3.-
   L-Glutamine + 5-[(5-phospho-1-deoxyribulos-1-ylamino)methylideneamino]-1-(5-phosphoribosyl)imidazole-4-carboxamide → 5-Amino-1-(5-Phospho-D-ribosyl)imidazole-4-carboxamide + D-erythro-1-(Imidazol-4-yl)glycerol 3-phosphate + L-Glutamate + H+  (cytosol)
   Genes: k141_59_34 or (k141_59_32 and k141_59_34)

4. Imidazoleglycerol phosphate dehydratase (IGPDH_1), EC 4.2.1.19
   D-erythro-1-(Imidazol-4-yl)glycerol 3-phosphate → H2O + 3-(Imidazol-4-yl)-2-oxopropyl phosphate  (cytosol)
   Genes: k141_59_31

5. Histidinol phosphate transaminase (HSTPTr), EC 2.6.1.9
   L-Glutamate + 3-(Imidazol-4-yl)-2-oxopropyl phosphate ⇌ 2-Oxoglutarate + L-Histidinol phosphate  (cytosol)
   Genes: k141_59_30

6. Ornithine transaminase (ORNTA_1), EC 2.6.1.13
   2-Oxoglutarate + L Ornithine → L-Glutamate 5-semialdehyde + L-Glutamate  (cytosol)
   Genes: k141_63_142

7. Imidazolonepropionase (IZPN_1), EC 3.5.2.7
   4-Imidazolone-5-propanoate + H2O → N-Formimidoyl-L-glutamate  (cytosol)
   Genes: k141_49_16

8. Ornithine carbamoyltransferase (OCBT_1), EC 2.1.3.3
   Carbamoyl phosphate + L Ornithine ⇌ L-Citrulline + H+ + Phosphate  (cytosol)
   Genes: k141_1_3

9. Phosphoribosyl AMP cyclohydrolase (PRAMPC_1), EC 3.5.4.19
   H2O + 1-(5-Phosphoribosyl)-AMP → 1-(5-Phosphoribosyl)-5-[(5-phosphoribosylamino)methylideneamino]imidazole-4-carboxamide  (cytosol)
   Genes: k141_59_35

10. Tryptophanase  L cysteine (TRPAS1), EC 4.4.1.1, 4.4.1.28, 4.4.1.8
   L-Cysteine + H2O → Hydrogen sulfide + Ammonium + Pyruvate  (cytosol)
   Genes: k141_38_126

11. 2 keto 4 methylthiobutyrate transamination (UNK5)
   2-keto-4-methylthiobutyrate + L-Aspartate → L-Methionine + Oxaloacetate  (cytosol)
   Genes: k141_49_40

12. L methionine S oxide reductase  H2O2 (METSR_S2)
   Hydrogen peroxide + L-Methionine → H2O + L Methionine S oxide  (cytosol)
   Genes: k141_49_17

13. L methionine S oxide reductase  trdrd (METSR_S1), EC 1.8.4.13, 1.8.4.14
   L Methionine S oxide + Reduced thioredoxin → H2O + L-Methionine + Oxidized thioredoxin  (cytosol)
   Genes: k141_49_17

Genes: k141_57_32, k141_59_30, k141_59_34, k141_59_32, k141_59_31, k141_49_16, k141_49_17, k141_1_3, k141_63_142, k141_59_35, k141_38_126, k141_49_40